Pathway: 2-Oxocarboxylic acid metabolism - Sulfitobacter sp. S190
KEGG pathway susq01210
Organism: Sulfitobacter sp. S190 (Prokaryotes > Bacteria > Alphaproteobacteria > Sulfitobacter)
Derived from the reference map by orthology, which does not show that the pathway is active here.
Only part of this genome's gene assignments is listed here.
Class: Pathway map

2-Oxocarboxylic acids, also called 2-oxo acids and alpha-keto acids, are the most elementary set of metabolites that includes pyruvate (2-oxopropanoate), 2-oxobutanoate, oxaloacetate (2-oxosuccinate) and 2-oxoglutarate. This diagram illustrates the architecture of chain extension and modification reaction modules for 2-oxocarboxylic acids. The chain extension module RM001 is a tricarboxylic pathway where acetyl-CoA derived carbon is used to extend the chain length by one. The chain modification modules RM002 (including RM032) and RM033, together with a reductive amination step (RC00006 or RC00036), generate basic and branched-chain amino acids, respectively. The modification module RM030 is used in the biosynthesis of glucosinolates, a class of plant secondary metabolites, for conversion to oxime followed by addition of thio-glucose moiety. Furthermore, the chain extension from 2-oxoadipate to 2-oxosuberate is followed by coenzyme B biosynthesis in methonogenic archaea.

Valine/isoleucine biosynthesis, pyruvate => valine / 2-oxobutanoate => isoleucine (module M00019, complete in this genome):
1) Pyruvate => (S)-2-Acetolactate. (S)-2-Acetolactate + CO2 <=> 2 Pyruvate (R00226, EC 2.2.1.6). Catalysed by acetolactate synthase I/II/III large subunit: K3756_08370, K3756_09390, K3756_13200, K3756_18565; acetolactate synthase I/III small subunit: ilvN (K3756_09395).
2) (S)-2-Acetolactate <=> 3-Hydroxy-3-methyl-2-oxobutanoic acid (R05071, EC 1.1.1.86). Catalysed by ketol-acid reductoisomerase: ilvC (K3756_11835).
3) 3-Hydroxy-3-methyl-2-oxobutanoic acid => (R)-2,3-Dihydroxy-3-methylbutanoate. (R)-2,3-Dihydroxy-3-methylbutanoate + NADP+ <=> 3-Hydroxy-3-methyl-2-oxobutanoic acid + NADPH + H+ (R04440, EC 1.1.1.86). Catalysed by ketol-acid reductoisomerase: ilvC.
Alternative to steps 2-3: (S)-2-Acetolactate => (R)-2,3-Dihydroxy-3-methylbutanoate. (R)-2,3-Dihydroxy-3-methylbutanoate + NADP+ <=> (S)-2-Acetolactate + NADPH + H+ (R04439, EC 1.1.1.86). Catalysed by ketol-acid reductoisomerase: ilvC.
4) (R)-2,3-Dihydroxy-3-methylbutanoate => 3-Methyl-2-oxobutanoic acid. (R)-2,3-Dihydroxy-3-methylbutanoate <=> 3-Methyl-2-oxobutanoic acid + H2O (R04441, EC 4.2.1.9). Catalysed by dihydroxy-acid dehydratase: ilvD (K3756_16775).
5) 3-Methyl-2-oxobutanoic acid <=> L-Valine. L-Valine + 2-Oxoglutarate <=> 3-Methyl-2-oxobutanoic acid + L-Glutamate (R01214, EC 2.6.1.42). Catalysed by branched-chain amino acid aminotransferase: K3756_00840, K3756_06370, K3756_13300.
6) New starting compound: 2-Oxobutanoate => (S)-2-Aceto-2-hydroxybutanoate. Pyruvate + 2-Oxobutanoate <=> (S)-2-Aceto-2-hydroxybutanoate + CO2 (R08648, EC 2.2.1.6). Catalysed by acetolactate synthase I/II/III large subunit: K3756_08370, K3756_09390, K3756_13200, K3756_18565; acetolactate synthase I/III small subunit: ilvN.
7) (S)-2-Aceto-2-hydroxybutanoate <=> (R)-3-Hydroxy-3-methyl-2-oxopentanoate (R05069, EC 1.1.1.86). Catalysed by ketol-acid reductoisomerase: ilvC.
8) (R)-3-Hydroxy-3-methyl-2-oxopentanoate => (R)-2,3-Dihydroxy-3-methylpentanoate. (R)-2,3-Dihydroxy-3-methylpentanoate + NADP+ <=> (R)-3-Hydroxy-3-methyl-2-oxopentanoate + NADPH + H+ (R05068, EC 1.1.1.86). Catalysed by ketol-acid reductoisomerase: ilvC.
9) (R)-2,3-Dihydroxy-3-methylpentanoate => (S)-3-Methyl-2-oxopentanoic acid. (R)-2,3-Dihydroxy-3-methylpentanoate <=> (S)-3-Methyl-2-oxopentanoic acid + H2O (R05070, EC 4.2.1.9). Catalysed by dihydroxy-acid dehydratase: ilvD.
10) (S)-3-Methyl-2-oxopentanoic acid <=> L-Isoleucine. L-Isoleucine + 2-Oxoglutarate <=> (S)-3-Methyl-2-oxopentanoic acid + L-Glutamate (R02199, EC 2.6.1.42). Catalysed by branched-chain amino acid aminotransferase: K3756_00840, K3756_06370, K3756_13300.

Citrate cycle, first carbon oxidation, oxaloacetate => 2-oxoglutarate (module M00010, complete in this genome):
1) Oxaloacetate + Acetyl-CoA => Citrate. Citrate + CoA <=> Acetyl-CoA + H2O + Oxaloacetate (R00351, EC 2.3.3.1). Catalysed by citrate synthase: K3756_07295.
2) Citrate => Isocitrate. Citrate <=> cis-Aconitate + H2O (R01325, EC 4.2.1.3). Catalysed by aconitate hydratase A / 2-methylisocitrate dehydratase: acnA (K3756_11410). Then: Isocitrate <=> cis-Aconitate + H2O (R01900, EC 4.2.1.3). Catalysed by aconitate hydratase A / 2-methylisocitrate dehydratase: acnA. Alternatively: Citrate <=> Isocitrate (R01324, EC 4.2.1.3). Catalysed by aconitate hydratase A / 2-methylisocitrate dehydratase: acnA.
3) Isocitrate => 2-Oxoglutarate. Isocitrate + NADP+ <=> Oxalosuccinate + NADPH + H+ (R01899, EC 1.1.1.42). Catalysed by isocitrate dehydrogenase: K3756_00940, K3756_08575. Then: Oxalosuccinate <=> 2-Oxoglutarate + CO2 (R00268, EC 1.1.1.42). Catalysed by isocitrate dehydrogenase: K3756_00940, K3756_08575. Alternatively: Isocitrate + NADP+ <=> 2-Oxoglutarate + CO2 + NADPH + H+ (R00267, EC 1.1.1.42). Catalysed by isocitrate dehydrogenase: K3756_00940, K3756_08575.

Ornithine biosynthesis, glutamate => ornithine (module M00028, complete in this genome):
1) L-Glutamate => N-Acetyl-L-glutamate. Acetyl-CoA + L-Glutamate <=> CoA + N-Acetyl-L-glutamate (R00259, EC 2.3.1.1). Catalysed by glutamate N-acetyltransferase / amino-acid N-acetyltransferase: argJ (K3756_00465).
2) N-Acetyl-L-glutamate => N-Acetyl-L-glutamate 5-phosphate. ATP + N-Acetyl-L-glutamate <=> ADP + N-Acetyl-L-glutamate 5-phosphate (R02649, EC 2.7.2.8). Catalysed by acetylglutamate kinase: argB (K3756_03110).
3) N-Acetyl-L-glutamate 5-phosphate => N-Acetyl-L-glutamate 5-semialdehyde. N-Acetyl-L-glutamate 5-semialdehyde + Orthophosphate + NADP+ <=> N-Acetyl-L-glutamate 5-phosphate + NADPH + H+ (R03443, EC 1.2.1.38). Catalysed by N-acetyl-gamma-glutamyl-phosphate reductase: argC (K3756_07250).
4) N-Acetyl-L-glutamate 5-semialdehyde => N-Acetylornithine. N-Acetylornithine + 2-Oxoglutarate <=> N-Acetyl-L-glutamate 5-semialdehyde + L-Glutamate (R02283, EC 2.6.1.11). Catalysed by acetylornithine/N-succinyldiaminopimelate aminotransferase: K3756_13185.
5) N-Acetylornithine => L-Ornithine. N-Acetylornithine + H2O <=> Acetate + L-Ornithine (R00669, EC 3.5.1.16). Catalysed by acetylornithine deacetylase: argE (K3756_06760), argE (K3756_15150). Alternatively: N-Acetylornithine + L-Glutamate <=> L-Ornithine + N-Acetyl-L-glutamate (R02282, EC 2.3.1.35). Catalysed by glutamate N-acetyltransferase / amino-acid N-acetyltransferase: argJ.

Leucine biosynthesis, 2-oxoisovalerate => 2-oxoisocaproate (module M00432, complete in this genome):
1) 3-Methyl-2-oxobutanoic acid + Acetyl-CoA => alpha-Isopropylmalate. alpha-Isopropylmalate + CoA <=> Acetyl-CoA + 3-Methyl-2-oxobutanoic acid + H2O (R01213, EC 2.3.3.13). Catalysed by 2-isopropylmalate synthase: cimA (K3756_07445), K3756_15585.
2) alpha-Isopropylmalate => (2R,3S)-3-Isopropylmalate. alpha-Isopropylmalate <=> 2-Isopropylmaleate + H2O (R03968, EC 4.2.1.33). Catalysed by 3-isopropylmalate/(R)-2-methylmalate dehydratase large subunit: leuC (K3756_01250), leuC (K3756_17935); 3-isopropylmalate/(R)-2-methylmalate dehydratase small subunit: leuD (K3756_01245), leuD (K3756_17940). Then: (2R,3S)-3-Isopropylmalate <=> 2-Isopropylmaleate + H2O (R04001, EC 4.2.1.33). Catalysed by 3-isopropylmalate/(R)-2-methylmalate dehydratase large subunit: leuC; 3-isopropylmalate/(R)-2-methylmalate dehydratase small subunit: leuD.
3) (2R,3S)-3-Isopropylmalate => 4-Methyl-2-oxopentanoate. (2R,3S)-3-Isopropylmalate + NAD+ <=> (2S)-2-Isopropyl-3-oxosuccinate + NADH + H+ (R04426, EC 1.1.1.85). Catalysed by 3-isopropylmalate dehydrogenase: leuB (K3756_01230). Then: 4-Methyl-2-oxopentanoate + CO2 <=> (2S)-2-Isopropyl-3-oxosuccinate (R01652). Non-enzymatic.

Isoleucine biosynthesis, pyruvate => 2-oxobutanoate (module M00535, partly present):
1) Pyruvate => (R)-2-Methylmalate. Reaction R07399.
2) (R)-2-Methylmalate => 2-Methylmaleate. (R)-2-Methylmalate <=> 2-Methylmaleate + H2O (R03896, EC 4.2.1.35). Catalysed by 3-isopropylmalate/(R)-2-methylmalate dehydratase large subunit: leuC; 3-isopropylmalate/(R)-2-methylmalate dehydratase small subunit: leuD.
3) 2-Methylmaleate => D-erythro-3-Methylmalate. 2-Methylmaleate + H2O <=> D-erythro-3-Methylmalate (R03898, EC 4.2.1.35). Catalysed by 3-isopropylmalate/(R)-2-methylmalate dehydratase large subunit: leuC; 3-isopropylmalate/(R)-2-methylmalate dehydratase small subunit: leuD.
4) D-erythro-3-Methylmalate => 2-Oxobutanoate. 2-Oxobutanoate + CO2 + NADH + H+ <=> D-erythro-3-Methylmalate + NAD+ (R00994, EC 1.1.1.85). Catalysed by 3-isopropylmalate dehydrogenase: leuB.

Further reactions:
L-Aspartate => 4-Phospho-L-aspartate. ATP + L-Aspartate <=> ADP + 4-Phospho-L-aspartate (R00480, EC 2.7.2.4). Catalysed by aspartate kinase: K3756_05480.
4-Phospho-L-aspartate => L-Aspartate 4-semialdehyde. L-Aspartate 4-semialdehyde + Orthophosphate + NADP+ <=> 4-Phospho-L-aspartate + NADPH + H+ (R02291, EC 1.2.1.11). Catalysed by aspartate-semialdehyde dehydrogenase: K3756_16645.
Links 2-Oxoglutarate + L-Phenylalanine and L-Glutamate + Phenylpyruvate. L-Phenylalanine + 2-Oxoglutarate <=> Phenylpyruvate + L-Glutamate (R00694, EC 2.6.1.1). Catalysed by aspartate aminotransferase: K3756_12340; aspartate aminotransferase: K3756_01590.
Links 2-Oxoglutarate + L-Tyrosine and L-Glutamate + 3-(4-Hydroxyphenyl)pyruvate. L-Tyrosine + 2-Oxoglutarate <=> 3-(4-Hydroxyphenyl)pyruvate + L-Glutamate (R00734, EC 2.6.1.1). Catalysed by aspartate aminotransferase: K3756_12340; aspartate aminotransferase: K3756_01590.
2-Oxoglutarate => Succinyl-CoA. 2-Oxoglutarate + CoA + NAD+ <=> Succinyl-CoA + CO2 + NADH + H+ (R08549, EC 1.2.1.105). Catalysed by 2-oxoglutarate dehydrogenase E1 component: K3756_13530; dihydrolipoyl dehydrogenase: lpdA (K3756_09810), lpdA (K3756_13555); 2-oxoglutarate dehydrogenase E2 component (dihydrolipoamide succinyltransferase): odhB (K3756_13535).
2-Oxoadipate => Glutaryl-CoA. 2-Oxoadipate + CoA + NAD+ <=> Glutaryl-CoA + CO2 + NADH + H+ (R01933, EC 1.2.1.-). Catalysed by dihydrolipoyl dehydrogenase: lpdA; 2-oxoglutarate dehydrogenase E2 component (dihydrolipoamide succinyltransferase): odhB.
Pyruvate => Acetyl-CoA. Pyruvate + CoA + NAD+ <=> Acetyl-CoA + CO2 + NADH + H+ (R00209, EC 1.2.1.104). Catalysed by pyruvate dehydrogenase E1 component subunit alpha: pdhA (K3756_09875); pyruvate dehydrogenase E1 component subunit beta: K3756_09880; dihydrolipoyl dehydrogenase: lpdA; pyruvate dehydrogenase E2 component (dihydrolipoyllysine-residue acetyltransferase): K3756_09885.
3-Methyl-2-oxobutanoic acid => 2-Methylpropanoyl-CoA. 3-Methyl-2-oxobutanoic acid + CoA + NAD+ <=> 2-Methylpropanoyl-CoA + CO2 + NADH + H+ (R01210, EC 1.2.1.25). Catalysed by dihydrolipoyl dehydrogenase: lpdA.
2-Oxobutanoate <=> (S)-2-Aminobutanoate. (S)-2-Aminobutanoate + 2-Oxoglutarate <=> 2-Oxobutanoate + L-Glutamate (R10991, EC 2.6.1.42). Catalysed by branched-chain amino acid aminotransferase: K3756_00840, K3756_06370, K3756_13300.
(S)-3-Methyl-2-oxopentanoic acid => (S)-2-Methylbutanoyl-CoA. (S)-3-Methyl-2-oxopentanoic acid + CoA + NAD+ <=> (S)-2-Methylbutanoyl-CoA + CO2 + NADH + H+ (R03171, EC 1.2.1.25). Catalysed by dihydrolipoyl dehydrogenase: lpdA.
Oxaloacetate <=> L-Aspartate. L-Aspartate + 2-Oxoglutarate <=> Oxaloacetate + L-Glutamate (R00355, EC 2.6.1.1). Catalysed by aspartate aminotransferase: K3756_12340; aspartate aminotransferase: K3756_01590.
alpha-Isopropylmalate => (2R,3S)-3-Isopropylmalate. (2R,3S)-3-Isopropylmalate <=> alpha-Isopropylmalate (R10170, EC 4.2.1.33). Catalysed by 3-isopropylmalate/(R)-2-methylmalate dehydratase large subunit: leuC; 3-isopropylmalate/(R)-2-methylmalate dehydratase small subunit: leuD.
(2R,3S)-3-Isopropylmalate => 4-Methyl-2-oxopentanoate. (2R,3S)-3-Isopropylmalate + NAD+ <=> 4-Methyl-2-oxopentanoate + CO2 + NADH + H+ (R10052, EC 1.1.1.85). Catalysed by 3-isopropylmalate dehydrogenase: leuB.
4-Methyl-2-oxopentanoate <=> L-Leucine. L-Leucine + 2-Oxoglutarate <=> 4-Methyl-2-oxopentanoate + L-Glutamate (R01090, EC 2.6.1.42). Catalysed by branched-chain amino acid aminotransferase: K3756_00840, K3756_06370, K3756_13300.
4-Methyl-2-oxopentanoate => 3-Methylbutanoyl-CoA. 4-Methyl-2-oxopentanoate + CoA + NAD+ <=> 3-Methylbutanoyl-CoA + CO2 + NADH + H+ (R01651, EC 1.2.1.25). Catalysed by dihydrolipoyl dehydrogenase: lpdA.
L-Alanine <=> Pyruvate. L-Alanine + Glyoxylate <=> Pyruvate + Glycine (R00369, EC 2.6.1.44). Catalysed by alanine-glyoxylate transaminase / serine-glyoxylate transaminase / serine-pyruvate transaminase: K3756_05675.
2-(2'-Methylthio)ethylmalic acid <=> 3-(2'-Methylthio)ethylmalic acid (R08620, EC 4.2.1.170). Catalysed by 3-isopropylmalate/(R)-2-methylmalate dehydratase large subunit: leuC.
Links 2-Oxo-5-methylthiopentanoic acid and Homomethionine. 2-Oxo-5-methylthiopentanoic acid + L-Amino acid <=> Homomethionine + 2-Oxo acid (R08622, EC 2.6.1.-). Catalysed by branched-chain amino acid aminotransferase: K3756_00840, K3756_06370, K3756_13300.
2-(3'-Methylthio)propylmalic acid <=> 3-(3'-Methylthio)propylmalic acid (R08624, EC 4.2.1.170). Catalysed by 3-isopropylmalate/(R)-2-methylmalate dehydratase large subunit: leuC.
Links 2-Oxo-6-methylthiohexanoic acid and Dihomomethionine. 2-Oxo-6-methylthiohexanoic acid + L-Amino acid <=> Dihomomethionine + 2-Oxo acid (R08626, EC 2.6.1.-). Catalysed by branched-chain amino acid aminotransferase: K3756_00840, K3756_06370, K3756_13300.
2-(4'-Methylthio)butylmalic acid <=> 3-(4'-Methylthio)butylmalic acid (R08628, EC 4.2.1.170). Catalysed by 3-isopropylmalate/(R)-2-methylmalate dehydratase large subunit: leuC.
2-(5'-Methylthio)pentylmalic acid <=> 3-(5'-Methylthio)pentylmalic acid (R08634, EC 4.2.1.170). Catalysed by 3-isopropylmalate/(R)-2-methylmalate dehydratase large subunit: leuC.
2-(6'-Methylthio)hexylmalic acid <=> 3-(6'-Methylthio)hexylmalic acid (R08641, EC 4.2.1.170). Catalysed by 3-isopropylmalate/(R)-2-methylmalate dehydratase large subunit: leuC.
2-(7'-Methylthio)heptylmalic acid <=> 3-(7'-Methylthio)heptylmalic acid (R08645, EC 4.2.1.170). Catalysed by 3-isopropylmalate/(R)-2-methylmalate dehydratase large subunit: leuC.

Modules complete in this genome:
Valine/isoleucine biosynthesis, pyruvate => valine / 2-oxobutanoate => isoleucine (M00019)
Ornithine biosynthesis, glutamate => ornithine (M00028)
Citrate cycle, first carbon oxidation, oxaloacetate => 2-oxoglutarate (M00010)
Citrate cycle, second carbon oxidation, 2-oxoglutarate => oxaloacetate (M00011)
Leucine biosynthesis, 2-oxoisovalerate => 2-oxoisocaproate (M00432)
Pyruvate oxidation, pyruvate => acetyl-CoA (M00307)
